One subsystem of AGORA 1.03 Desulfovibrio piger ATCC 29098, a genome-scale metabolic model of Desulfovibrio piger ATCC 29098: 6 reactions and 9 genes.

reaction | equation | compartment | EC | gene rule | PMID
Isocitrate Dehydrogenase (NADP) | Isocitrate + NADP+ -> 2-Oxoglutarate + CO2 + NADPH | cytosol | - | 411464.8.peg.2104 | -
2-oxoglutarate synthase (rev) | CO2 + Reduced ferredoxin + Succinyl-CoA <-> 2-Oxoglutarate + CoA + Oxidized ferredoxin + H+ | cytosol | - | 411464.8.peg.1554 and 411464.8.peg.1555 and 411464.8.peg.1556 and 411464.8.peg.1557 | -
pyruvate carboxylase | ATP + Bicarbonate + pyruvate -> ADP + H+ + Oxaloacetate + phosphate | cytosol | 6.4.1.1 | 411464.8.peg.1061 | -
fumarate reductase | Fumarate + Ubiquinol-8 -> Ubiquinone-8 + Succinate | cytosol | - | - | -
succinate dehydrogenase (irreversible) | Ubiquinone-8 + Succinate -> Fumarate + Ubiquinol-8 | cytosol | - | 411464.8.peg.789 or 411464.8.peg.789 | -
Fumarase | Fumarate + H2O <-> (S)-malate(2-) | cytosol | 4.2.1.2 | 411464.8.peg.2477 or 411464.8.peg.2478 | -

Subsystem: Citric acid cycle